One subsystem of lane122s000537_shovill (franciscozorrilla/soil_auxo), a genome-scale metabolic model of an organism or community that the file does not name: 148 reactions and 102 genes (part 1 of 2).
The model file names no subsystems; reactions are grouped by the subsystem or pathway that their identifiers have in BiGG, VMH, KEGG or MetaCyc, so a group may be only a fragment of its pathway.

reaction | equation | compartment | EC | gene rule | PMID
1,2 diacylglycerol transport via flipping (periplasm to cytoplasm, n-C14:0) | 1,2-Diacyl-sn-glycerol (ditetradecanoyl, n-C14:0) [periplasm] → 1,2-Diacyl-sn-glycerol (ditetradecanoyl, n-C14:0) [cytosol] | several | - | - | -
1,2 diacylglycerol transport via flipping (periplasm to cytoplasm, n-C14:1) | 1,2-Diacyl-sn-glycerol (ditetradec-7-enoyl, n-C14:1) [periplasm] → 1,2-Diacyl-sn-glycerol (ditetradec-7-enoyl, n-C14:1) [cytosol] | several | - | - | -
1,2 diacylglycerol transport via flipping (periplasm to cytoplasm, n-C16:0) | 1,2-Diacyl-sn-glycerol (dihexadecanoyl, n-C16:0) [periplasm] → 1,2-Diacyl-sn-glycerol (dihexadecanoyl, n-C16:0) [cytosol] | several | - | - | -
1,2 diacylglycerol transport via flipping (periplasm to cytoplasm, n-C18:0) | 1,2-Diacyl-sn-glycerol (dioctadecanoyl, n-C18:0) [periplasm] → 1,2-Diacyl-sn-glycerol (dioctadecanoyl, n-C18:0) [cytosol] | several | - | - | -
1,2 diacylglycerol transport via flipping (periplasm to cytoplasm, n-C18:1) | 1,2-Diacyl-sn-glycerol (dioctadec-11-enoyl, n-C18:1) [periplasm] → 1,2-Diacyl-sn-glycerol (dioctadec-11-enoyl, n-C18:1) [cytosol] | several | - | - | -
1,4-alpha-D-glucan transport via ABC system (periplasm) | 1,4-alpha-D-glucan [periplasm] + ATP [cytosol] + H2O [cytosol] → 1,4-alpha-D-glucan [cytosol] + ADP [cytosol] + H+ [cytosol] + Phosphate [cytosol] | several | - | contig00013_104 or (contig00004_431 and contig00013_104) or (contig00014_42 and contig00017_38) | -
2-Acyl-sn-glycero-3-phosphoethanolamine (n-C12:0) transporter via facilitated diffusion (periplasm) | 2-Acyl-sn-glycero-3-phosphoethanolamine (n-C12:0) [periplasm] → 2-Acyl-sn-glycero-3-phosphoethanolamine (n-C12:0) [cytosol] | several | - | - | -
2-Acyl-sn-glycero-3-phosphoethanolamine (n-C14:1) transporter via facilitated diffusion (periplasm) | 2-Acyl-sn-glycero-3-phosphoethanolamine (n-C14:1) [periplasm] → 2-Acyl-sn-glycero-3-phosphoethanolamine (n-C14:1) [cytosol] | several | - | - | -
2-Acyl-sn-glycero-3-phosphoethanolamine (n-C18:1) transporter via facilitated diffusion (periplasm) | 2-Acyl-sn-glycero-3-phosphoethanolamine (n-C18:1) [periplasm] → 2-Acyl-sn-glycero-3-phosphoethanolamine (n-C18:1) [cytosol] | several | - | - | -
2-Acyl-sn-glycero-3-phosphoglycerol (n-C12:0) transporter via facilitated diffusion (periplasm) | 2-Acyl-sn-glycero-3-phosphoglycerol (n-C12:0) [periplasm] → 2-Acyl-sn-glycero-3-phosphoglycerol (n-C12:0) [cytosol] | several | - | - | -
2-Acyl-sn-glycero-3-phosphoglycerol (n-C14:0) transporter via facilitated diffusion (periplasm) | 2-Acyl-sn-glycero-3-phosphoglycerol (n-C14:0) [periplasm] → 2-Acyl-sn-glycero-3-phosphoglycerol (n-C14:0) [cytosol] | several | - | - | -
2-Acyl-sn-glycero-3-phosphoglycerol (n-C16:1) transporter via facilitated diffusion (periplasm) | 2-Acyl-sn-glycero-3-phosphoglycerol (n-C16:1) [periplasm] → 2-Acyl-sn-glycero-3-phosphoglycerol (n-C16:1) [cytosol] | several | - | - | -
2-Acyl-sn-glycero-3-phosphoglycerol (n-C18:0) transporter via facilitated diffusion (periplasm) | 2-Acyl-sn-glycero-3-phosphoglycerol (n-C18:0) [periplasm] → 2-Acyl-sn-glycero-3-phosphoglycerol (n-C18:0) [cytosol] | several | - | - | -
2-Acyl-sn-glycero-3-phosphoglycerol (n-C18:1) transporter via facilitated diffusion (periplasm) | 2-Acyl-sn-glycero-3-phosphoglycerol (n-C18:1) [periplasm] → 2-Acyl-sn-glycero-3-phosphoglycerol (n-C18:1) [cytosol] | several | - | - | -
N-Acetyl-D-glucosamine transport via PEP:Pyr PTS  (periplasm) | N-Acetyl-D-glucosamine [periplasm] + Phosphoenolpyruvate [cytosol] → N-Acetyl-D-glucosamine 6-phosphate [cytosol] + Pyruvate [cytosol] | several | - | contig00001_782 or (contig00001_1079 and contig00001_781) or (contig00001_1079 and contig00001_782) | -
N-acetyl-D-mannosamine transport via PTS  (periplasm) | N-Acetyl-D-mannosamine [periplasm] + Phosphoenolpyruvate [cytosol] → N-Acetyl-D-mannosamine 6-phosphate [cytosol] + Pyruvate [cytosol] | several | - | contig00001_1079 | -
Acetate transport out via proton symport (periplasm) | Acetate [periplasm] + H+ [periplasm] → Acetate [cytosol] + H+ [cytosol] | several | - | - | -
Adenine transport via proton symport (reversible) (periplasm) | Adenine [periplasm] + H+ [periplasm] → Adenine [cytosol] + H+ [cytosol] | several | - | contig00011_188 | -
D-alanyl-D-alanine (DalaDala) transport via ABC system (periplasm) | D-Alanyl-D-alanine [periplasm] + ATP [cytosol] + H2O [cytosol] → ADP [cytosol] + D-Alanyl-D-alanine [cytosol] + H+ [cytosol] + Phosphate [cytosol] | several | - | (contig00001_455 and contig00007_127 and contig00022_4) or (contig00002_131 and contig00002_132 and contig00007_125) or (contig00007_126 and contig00007_127 and contig00022_4) or (contig00002_131 and contig00002_132 and contig00002_61 and contig00002_62) or (contig00002_131 and contig00002_132 and contig00002_62 and contig00007_125) | -
Arbutin transport via PEP:Pyr PTS (periplasm) | Arbutin [periplasm] + Phosphoenolpyruvate [cytosol] → Arbutin 6-phosphate [cytosol] + Pyruvate [cytosol] | several | - | contig00001_1079 or (contig00001_1079 and contig00008_21) or (contig00001_1079 and contig00009_38) | -
L-arginine transport via ABC system (periplasm) | L-Arginine [periplasm] + ATP [cytosol] + H2O [cytosol] → ADP [cytosol] + L-Arginine [cytosol] + H+ [cytosol] + Phosphate [cytosol] | several | 3.6.3.21 | contig00002_117 or contig00012_54 or contig00013_69 | -
L-ascorbate transport via PEP:Pyr PTS (periplasm) | L-Ascorbate [periplasm] + Phosphoenolpyruvate [cytosol] → L-ascorbate-6-phosphate [cytosol] + Pyruvate [cytosol] | several | - | contig00001_1079 | -
L-asparagine reversible transport via proton symport (periplasm) | L-Asparagine [periplasm] + H+ [periplasm] → L-Asparagine [cytosol] + H+ [cytosol] | several | - | contig00008_30 or contig00010_112 | -
L-aspartate transport via ABC system (periplasm) | L-Aspartate [periplasm] + ATP [cytosol] + H2O [cytosol] → ADP [cytosol] + L-Aspartate [cytosol] + H+ [cytosol] + Phosphate [cytosol] | several | 3.6.3.21 | contig00002_117 or contig00002_158 | -
Succinate:aspartate antiporter (periplasm) | L-Aspartate [periplasm] + Succinate [cytosol] ⇌ L-Aspartate [cytosol] + Succinate [periplasm] | several | - | contig00007_74 | -
Succinate:fumarate antiporter (periplasm) | Fumarate [periplasm] + Succinate [cytosol] ⇌ Fumarate [cytosol] + Succinate [periplasm] | several | - | contig00007_74 | -
Succinate:malate antiporter (periplasm) | L-Malate [periplasm] + Succinate [cytosol] ⇌ L-Malate [cytosol] + Succinate [periplasm] | several | - | contig00007_74 | -
L-aspartate transport in via proton symport (periplasm) | L-Aspartate [periplasm] + H+ [periplasm] → L-Aspartate [cytosol] + H+ [cytosol] | several | - | contig00006_53 | -
Butanesulfonate transport via ABC system (periplasm) | ATP [cytosol] + Butanesulfonate [periplasm] + H2O [cytosol] → ADP [cytosol] + Butanesulfonate [cytosol] + H+ [cytosol] + Phosphate [cytosol] | several | - | contig00012_86 or (contig00002_847 and contig00012_86) or (contig00004_347 and contig00007_261) or (contig00006_25 and contig00007_154) or (contig00007_153 and contig00007_154) or (contig00007_153 and contig00017_22) or (contig00007_154 and contig00012_86) or (contig00007_261 and contig00012_86) | -
Benzoate transport in via proton symport (periplasm) | Benzoate [periplasm] + H+ [periplasm] → Benzoate [cytosol] + H+ [cytosol] | several | - | - | -
Lysine/Cadaverine antiporter (periplasm) | 1,5-Diaminopentane [cytosol] + H+ [periplasm] + L-Lysine [periplasm] → 1,5-Diaminopentane [periplasm] + H+ [cytosol] + L-Lysine [cytosol] | several | - | - | -
Cadmium (Cd+2) transport out via proton antiport (periplasm) | Cadmium [cytosol] + H+ [periplasm] + Potassium [periplasm] → Cadmium [periplasm] + H+ [cytosol] + Potassium [cytosol] | several | - | contig00001_690 or (contig00001_686 and contig00001_690) or (contig00006_107 and contig00008_163) or (contig00001_686 and contig00006_107 and contig00008_163) | -
Cellobiose transport via PEPPyr PTS | Cellobiose [extracellular space] + Phosphoenolpyruvate [cytosol] → 6-Phospho-beta-D-glucosyl-(1,4)-D-glucose [cytosol] + Pyruvate [cytosol] | several | - | contig00008_168 and contig00008_169 | -
L-Cysteinylglycine (Cys-Gly) transport via ABC system (periplasm) | ATP [cytosol] + Cys Gly [periplasm] + H2O [cytosol] → ADP [cytosol] + Cys Gly [cytosol] + H+ [cytosol] + Phosphate [cytosol] | several | - | (contig00002_131 and contig00002_132 and contig00007_125) or (contig00002_131 and contig00002_132 and contig00002_61 and contig00002_62) or (contig00002_131 and contig00002_132 and contig00002_62 and contig00007_125) | -
Chitobiose transport via PEP:Pyr PTS (periplasm) | N,N'-diacetylchitobiose [periplasm] + Phosphoenolpyruvate [cytosol] → Diacetylchitobiose-6-phosphate [cytosol] + Pyruvate [cytosol] | several | - | contig00001_1079 | -
CO2 transporter via diffusion (periplasm) | CO2 [periplasm] ⇌ CO2 [cytosol] | several | - | none (spontaneous) | -
Cobalt transport out via proton antiporter (periplasm) | Co2+ [cytosol] + H+ [periplasm] + Potassium [periplasm] → Co2+ [periplasm] + H+ [cytosol] + Potassium [cytosol] | several | - | contig00001_690 or (contig00001_686 and contig00001_690) or (contig00006_107 and contig00008_163) or (contig00001_686 and contig00006_107 and contig00008_163) | -
Copper transport via ABC system (periplasm) | ATP [cytosol] + Copper [periplasm] + H2O [cytosol] → ADP [cytosol] + Copper [cytosol] + H+ [cytosol] + Phosphate [cytosol] | several | 3.6.3.4 | contig00003_474 | -
L-cysteine export via ABC system (cytoplasm to periplasm) | ATP [cytosol] + L-Cysteine [cytosol] + H2O [cytosol] → ADP [cytosol] + L-Cysteine [periplasm] + H+ [cytosol] + Phosphate [cytosol] | several | 3.6.3.21 | contig00001_315 and contig00010_55 | -
L-cysteine export via facilitated transport | L-Cysteine [cytosol] → L-Cysteine [periplasm] | several | - | contig00002_257 or contig00007_63 | -
Ethanesulfonate transport via ABC system (periplasm) | ATP [cytosol] + Ethanesulfonate [periplasm] + H2O [cytosol] → ADP [cytosol] + Ethanesulfonate [cytosol] + H+ [cytosol] + Phosphate [cytosol] | several | - | contig00012_86 or (contig00002_847 and contig00012_86) or (contig00004_347 and contig00007_261) or (contig00006_25 and contig00007_154) or (contig00007_154 and contig00012_86) or (contig00007_261 and contig00012_86) | -
Ethanol reversible transport via diffusion (periplasm) | Ethanol [periplasm] ⇌ Ethanol [cytosol] | several | - | none (spontaneous) | -
Fatty-acid--CoA ligase (butanoate transport via vectoral Co-A coupling) | ATP [cytosol] + Butyrate (n-C4:0) [periplasm] + CoA [cytosol] + H+ [periplasm] → AMP [cytosol] + Butanoyl-CoA [cytosol] + H+ [cytosol] + Diphosphate [cytosol] | several | - | - | -
Fatty-acid--CoA ligase (isovalerate transport via vectoral Co-A coupling) | 3-Methylbutanoic acid [periplasm] + ATP [cytosol] + CoA [cytosol] + H+ [periplasm] → AMP [cytosol] + H+ [cytosol] + Isovaleryl-CoA [cytosol] + Diphosphate [cytosol] | several | - | - | -
Iron(II) transport out via antiport (periplasm) | Fe2+ [cytosol] + H+ [periplasm] + Potassium [periplasm] → Fe2+ [periplasm] + H+ [cytosol] + Potassium [cytosol] | several | - | contig00001_690 or (contig00001_686 and contig00001_690) or (contig00006_107 and contig00008_163) or (contig00001_686 and contig00006_107 and contig00008_163) | -
Fructose transport via PEP:Pyr PTS (f6p generating) (periplasm) | D-Fructose [periplasm] + Phosphoenolpyruvate [cytosol] → D-Fructose 6-phosphate [cytosol] + Pyruvate [cytosol] | several | - | contig00001_1079 | -
D-fructose transport via PEP:Pyr PTS (periplasm) | D-Fructose [periplasm] + Phosphoenolpyruvate [cytosol] → D-Fructose 1-phosphate [cytosol] + Pyruvate [cytosol] | several | - | contig00001_1079 | -
Fumarate transport via proton symport (3 H) (periplasm) | Fumarate [periplasm] + 3 H+ [periplasm] → Fumarate [cytosol] + 3 H+ [cytosol] | several | - | contig00007_74 | -
Sn-glycerol-3-phosphocholine transport via ABC system (periplasm) | ATP [cytosol] + Sn-Glycero-3-phosphocholine [periplasm] + H2O [cytosol] → ADP [cytosol] + Sn-Glycero-3-phosphocholine [cytosol] + H+ [cytosol] + Phosphate [cytosol] | several | - | contig00003_404 or (contig00002_555 and contig00007_137) or (contig00007_137 and contig00008_101) | -
Sn-glycerol-3-phosphoethanolamine transport via ABC system (periplasm) | ATP [cytosol] + Sn-Glycero-3-phosphoethanolamine [periplasm] + H2O [cytosol] → ADP [cytosol] + Sn-Glycero-3-phosphoethanolamine [cytosol] + H+ [cytosol] + Phosphate [cytosol] | several | - | contig00003_404 or (contig00002_555 and contig00007_137) or (contig00007_137 and contig00008_101) | -
Sn-glycerol-3-phosphoglycerol transport via ABC system (periplasm) | ATP [cytosol] + Glycerophosphoglycerol [periplasm] + H2O [cytosol] → ADP [cytosol] + Glycerophosphoglycerol [cytosol] + H+ [cytosol] + Phosphate [cytosol] | several | - | contig00003_404 or (contig00002_555 and contig00007_137) or (contig00007_137 and contig00008_101) | -
Sn-glycerol-3-phosphoserine transport via ABC system (periplasm) | ATP [cytosol] + Glycerophosphoserine [periplasm] + H2O [cytosol] → ADP [cytosol] + Glycerophosphoserine [cytosol] + H+ [cytosol] + Phosphate [cytosol] | several | - | contig00003_404 or (contig00002_555 and contig00007_137) or (contig00007_137 and contig00008_101) | -
Galactitol transport via PEP:Pyr PTS (periplasm) | Galactitol [periplasm] + Phosphoenolpyruvate [cytosol] → Galactitol 1-phosphate [cytosol] + Pyruvate [cytosol] | several | - | contig00001_1079 | -
D-galacturonate transport via proton symport, reversible (periplasm) | D-Galacturonate [periplasm] + H+ [periplasm] → D-Galacturonate [cytosol] + H+ [cytosol] | several | - | contig00006_280 | -
D-galactose transport via ABC system (periplasm) | ATP [cytosol] + D-Galactose [periplasm] + H2O [cytosol] → ADP [cytosol] + D-Galactose [cytosol] + H+ [cytosol] + Phosphate [cytosol] | several | 3.6.3.17 | contig00001_1017 or contig00002_43 or (contig00002_42 and contig00002_43) | -
D-gluconate transport via proton symport, reversible (periplasm) | D-Gluconate [periplasm] + H+ [periplasm] → D-Gluconate [cytosol] + H+ [cytosol] | several | - | contig00010_205 | -
D-glucuronate transport via proton symport, reversible (periplasm) | D-Glucuronate [periplasm] + H+ [periplasm] → D-Glucuronate [cytosol] + H+ [cytosol] | several | - | contig00006_280 | -
D-glucose transport via ABC system (periplasm) | ATP [cytosol] + D-Glucose [periplasm] + H2O [cytosol] → ADP [cytosol] + D-Glucose [cytosol] + H+ [cytosol] + Phosphate [cytosol] | several | 3.6.3.17 | contig00002_43 or (contig00002_42 and contig00002_43) | -
D-glucose transport via PEP:Pyr PTS (periplasm) | D-Glucose [periplasm] + Phosphoenolpyruvate [cytosol] → D-Glucose 6-phosphate [cytosol] + Pyruvate [cytosol] | several | - | contig00001_1079 or contig00001_782 or (contig00001_1079 and contig00001_782) | -
L-glutamine transport via ABC system (periplasm) | ATP [cytosol] + L-Glutamine [periplasm] + H2O [cytosol] → ADP [cytosol] + L-Glutamine [cytosol] + H+ [cytosol] + Phosphate [cytosol] | several | 3.6.3.21 | contig00008_164 and contig00013_69 | -
L-glutamate transport via ABC system (periplasm) | ATP [cytosol] + L-Glutamate [periplasm] + H2O [cytosol] → ADP [cytosol] + L-Glutamate [cytosol] + H+ [cytosol] + Phosphate [cytosol] | several | 3.6.3.21 | contig00002_117 or contig00002_158 | -
4-aminobutyrate/glutamate antiport (periplasm) | 4-Aminobutanoate [cytosol] + L-Glutamate [periplasm] ⇌ 4-Aminobutanoate [periplasm] + L-Glutamate [cytosol] | several | - | - | -
4-aminobutyrate transport in via proton symport (periplasm) | 4-Aminobutanoate [periplasm] + H+ [periplasm] → 4-Aminobutanoate [cytosol] + H+ [cytosol] | several | - | contig00008_30 or contig00010_110 | -
L-glutamate transport via proton symport, reversible (periplasm) | L-Glutamate [periplasm] + H+ [periplasm] → L-Glutamate [cytosol] + H+ [cytosol] | several | - | contig00006_53 | -
Sn-Glycerol 3-phosphate transport via ABC system (periplasm) | ATP [cytosol] + Glycerol 3-phosphate [periplasm] + H2O [cytosol] → ADP [cytosol] + Glycerol 3-phosphate [cytosol] + H+ [cytosol] + Phosphate [cytosol] | several | 3.6.3.20 | contig00003_404 or (contig00002_555 and contig00007_137) or (contig00007_137 and contig00008_101) | -
Glycerol transport via channel (periplasm) | Glycerol [cytosol] ⇌ Glycerol [periplasm] | several | - | none (spontaneous) | -
Guanine transport via diffusion (periplasm) | Guanine [periplasm] ⇌ Guanine [cytosol] | several | - | contig00001_363 | -
H2O transport via diffusion (periplasm) | H2O [periplasm] ⇌ H2O [cytosol] | several | - | none (spontaneous) | -
L-isoleucine transport via ABC system (periplasm) | ATP [cytosol] + H2O [cytosol] + L-Isoleucine [periplasm] → ADP [cytosol] + H+ [cytosol] + L-Isoleucine [cytosol] + Phosphate [cytosol] | several | - | contig00006_240 | -
Isethionate transport via ABC system (periplasm) | ATP [cytosol] + H2O [cytosol] + Isethionic acid [periplasm] → ADP [cytosol] + H+ [cytosol] + Isethionic acid [cytosol] + Phosphate [cytosol] | several | - | contig00012_86 or (contig00002_847 and contig00012_86) or (contig00004_347 and contig00007_261) or (contig00006_25 and contig00007_154) or (contig00007_153 and contig00007_154) or (contig00007_153 and contig00017_22) or (contig00007_154 and contig00012_86) or (contig00007_261 and contig00012_86) | -
L-alanyl-L-glutamate transport in via proton symport (periplasm) | L-alanine-L-glutamate [periplasm] + H+ [periplasm] → L-alanine-L-glutamate [cytosol] + H+ [cytosol] | several | - | contig00010_187 | -
Lactose transport via proton aniport (periplasm) | H+ [periplasm] + Lactose [cytosol] → H+ [cytosol] + Lactose [periplasm] | several | - | contig00001_1158 or contig00004_192 | -
L-cysteate transport via ABC system (periplasm) | L-Cysteate [periplasm] + ATP [cytosol] + H2O [cytosol] → L-Cysteate [cytosol] + ADP [cytosol] + H+ [cytosol] + Phosphate [cytosol] | several | - | contig00006_25 and contig00007_154 | -
L-leucine transport via ABC system (periplasm) | ATP [cytosol] + H2O [cytosol] + L-Leucine [periplasm] → ADP [cytosol] + H+ [cytosol] + L-Leucine [cytosol] + Phosphate [cytosol] | several | - | contig00006_240 | -
L-lysine transport via ABC system (periplasm) | ATP [cytosol] + H2O [cytosol] + L-Lysine [periplasm] → ADP [cytosol] + H+ [cytosol] + L-Lysine [cytosol] + Phosphate [cytosol] | several | 3.6.3.21 | contig00002_117 or contig00012_54 | -
L-lysine transport in via proton symport (periplasm) | H+ [periplasm] + L-Lysine [periplasm] → H+ [cytosol] + L-Lysine [cytosol] | several | - | contig00012_57 | -
Maltohexaose transport via ABC system (periplasm) | ATP [cytosol] + H2O [cytosol] + Maltohexaose [periplasm] → ADP [cytosol] + H+ [cytosol] + Maltohexaose [cytosol] + Phosphate [cytosol] | several | - | contig00013_104 or (contig00004_431 and contig00013_104) or (contig00014_42 and contig00017_38) | -
2-O-alpha-mannosyl-D-glycerate transport via PEP:Pyr PTS (periplasm) | 2(alpha-D-Mannosyl)-D-glycerate [periplasm] + Phosphoenolpyruvate [cytosol] → 2(alpha-D-Mannosyl-6-phosphate)-D-glycerate [cytosol] + Pyruvate [cytosol] | several | - | contig00001_1079 | -
Methanol reversible transport via diffusion (periplasm) | Methanol [periplasm] ⇌ Methanol [cytosol] | several | - | none (spontaneous) | -
D-methionine transport via ABC system (periplasm) | ATP [cytosol] + H2O [cytosol] + D-Methionine [periplasm] → ADP [cytosol] + H+ [cytosol] + D-Methionine [cytosol] + Phosphate [cytosol] | several | - | (contig00002_359 and contig00009_126) or (contig00002_360 and contig00009_124) or (contig00002_359 and contig00002_360 and contig00009_126) or (contig00002_360 and contig00009_124 and contig00009_126) | -

Subsystem: Transport, Inner Membrane